One subsystem of ptrich_4.1_plastid_Thylakoid_Reconstruction_ComplexFix_070224 (samseaver/RNASeq_Enzyme_Abundance), a genome-scale metabolic model of an organism or community that the file does not name: 21 reactions and 29 genes.
The model file names no subsystems; reactions are grouped by the subsystem or pathway that their identifiers have in BiGG, VMH, KEGG or MetaCyc, so a group may be only a fragment of its pathway.

reaction | equation | compartment | EC | gene rule | PMID
ATP:AMP phosphotransferase | ATP + AMP + H+ <-> 2 ADP | d0 | 2.7.4.3 | Potri.019G078200 or Potri.013G103400 or Potri.010G215300 | -
ATP:nucleoside-diphosphate phosphatransferase | GDP + ATP <-> GTP + ADP | d0 | 2.7.4.6 | Potri.012G093800 | -
5-Phosphoribosylamine:pyrophosphate phosphoribosyltransferase | H2O + L-Glutamine + PRPP -> 5-Phosphoribosylamine + PPi + L-Glutamate + H+ | d0 | 2.4.2.14 | Potri.009G125600 or Potri.004G164000 | -
5-Phospho-D-ribosylamine:glycine ligase (ADP-forming) | ATP + Glycine + 5-Phosphoribosylamine -> GAR + ADP + Phosphate + H+ | d0 | 6.3.4.13 | Potri.004G225500 | -
10-Formyltetrahydrofolate:5'-phosphoribosylglycinamide | 10-Formyltetrahydrofolate + GAR <-> N-Formyl-GAR + H+ + Tetrahydrofolate | d0 | 2.1.2.2 | Potri.012G107500 | -
10-Formyltetrahydrofolate:5'-phosphoribosyl-5-amino-4- | 10-Formyltetrahydrofolate + AICAR <-> Tetrahydrofolate + FAICAR | d0 | 2.1.2.3 | Potri.010G114400 | -
IMP 1,2-hydrolase (decyclizing) | FAICAR -> IMP + H2O | d0 | 2.1.2.3, 3.5.4.10 | Potri.010G114400 | -
IMP:L-aspartate ligase (GDP-forming) | GTP + L-Aspartate + IMP -> Phosphate + GDP + 2 H+ + Adenylosuccinate | d0 | 6.3.4.4 | Potri.016G087900 | -
N6-(1,2-Dicarboxyethyl)AMP AMP-lyase | Adenylosuccinate <-> Fumarate + AMP | d0 | 4.3.2.2 | Potri.010G193400 | -
1-(5'-Phosphoribosyl)-5-amino-4-(N-succinocarboxamide)-imidazole | SAICAR <-> Fumarate + AICAR | d0 | 4.3.2.2 | Potri.010G193400 | -
IMP:NAD+ oxidoreductase | H2O + NAD + IMP <-> NADH + H+ + XMP | d0 | 1.1.1.205 | Potri.010G173600 or Potri.008G082800 | -
Xanthosine-5'-phosphate:L-glutamine amido-ligase (AMP-forming) | XMP + H2O + ATP + L-Glutamine -> PPi + AMP + L-Glutamate + 3 H+ + GMP | d0 | 6.3.5.2 | Potri.003G128200 | -
ATP:(d)GMP phosphotransferase | GMP + ATP + H+ <-> ADP + GDP | d0 | 2.7.4.8 | Potri.016G054200 or Potri.006G053400 | -
5'-Phosphoribosylformylglycinamide:L-glutamine amido-ligase | H2O + ATP + L-Glutamine + N-Formyl-GAR -> ADP + Phosphate + L-Glutamate + H+ + 5'-Phosphoribosylformylglycinamidine | d0 | 6.3.5.3 | (Potri.010G200200 or Potri.008G058600) and (Potri.010G200200 or Potri.008G058600) | -
2-(Formamido)-N1-(5-phosphoribosyl)acetamidine cyclo-ligase | 5'-Phosphoribosylformylglycinamidine + ATP -> AIR + ADP + Phosphate + H+ | d0 | 6.3.3.1 | Potri.014G123000 or Potri.002G198600 | -
1-(5-Phospho-D-ribosyl)-5-amino-4-imidazolecarboxylate carboxy-lyase | 5'-Phosphoribosyl-4-carboxy-5-aminoimidazole + H+ <-> CO2 + AIR | d0 | 4.1.1.21 | (Potri.019G012300 or Potri.013G043500) and (Potri.019G012300 or Potri.013G043500) | -
ATP:nucleoside-diphosphate phosphatransferase | dADP + ATP <-> dATP + ADP | d0 | 2.7.4.6 | Potri.012G093800 | -
ATP:nucleoside-diphosphate phosphatransferase | dGDP + ATP <-> dGTP + ADP | d0 | 2.7.4.6 | Potri.012G093800 | -
1-(5-Phosphoribosyl)-5-amino-4-carboxyimidazole:L-aspartate ligase | ATP + L-Aspartate + 5'-Phosphoribosyl-4-carboxy-5-aminoimidazole -> ADP + Phosphate + 2 H+ + SAICAR | d0 | 6.3.2.6 | Potri.017G051500 | -
ATP sulfurylase | Sulfate + ATP -> PPi + APS | d0 | 2.7.7.4 | Potri.005G237300 or Potri.010G081200 or Potri.008G159000 or Potri.002G024200 | -
ATP:adenylylsulfate 3'-phosphotransferase | APS + ATP <-> 3-phosphoadenylylsulfate + ADP + H+ | d0 | 2.7.1.25 | Potri.001G293400 or Potri.009G088100 | -

Genes: Potri.019G078200, Potri.013G103400, Potri.010G215300, Potri.012G093800, Potri.001G293400, Potri.009G088100, Potri.009G125600, Potri.004G164000, Potri.010G193400, Potri.010G114400, Potri.016G087900, Potri.004G225500, Potri.014G123000, Potri.002G198600, Potri.019G012300, Potri.013G043500, Potri.012G107500, Potri.010G200200, Potri.008G058600, Potri.017G051500, Potri.005G237300, Potri.010G081200, Potri.008G159000, Potri.002G024200, Potri.016G054200, Potri.006G053400, Potri.003G128200, Potri.010G173600, Potri.008G082800

Subsystem: Purine metabolism